One subsystem of Psychrobacter_cryohalolentis_S28_bc23__testmultiplegenomes.RAST.fbamodel (TheMEMOLab/SalmonMicrobialGenomeAtlas_SMGA), a genome-scale metabolic model of Psychrobacter cryohalolentis: 26 reactions and 29 genes.
The model file names no subsystems; reactions are grouped by the subsystem or pathway that their identifiers have in BiGG, VMH, KEGG or MetaCyc, so a group may be only a fragment of its pathway.

reaction | equation | compartment | EC | gene rule | PMID
ATP:L-aspartate 4-phosphotransferase | ATP + L-Aspartate <=> ADP + 4-Phospho-L-aspartate | cytosol_0 | 2.7.2.4 | Psychrobacter_cryohalolentis_S28_bc23__testmultiplegenomes.RAST.CDS.1775 | -
L-Aspartate-4-semialdehyde:NADP+ oxidoreductase (phosphorylating) | NADPH + H+ + 4-Phospho-L-aspartate => NADP + Phosphate + L-Aspartate4-semialdehyde | cytosol_0 | 1.2.1.11 | Psychrobacter_cryohalolentis_S28_bc23__testmultiplegenomes.RAST.CDS.1838 | -
L-Homoserine:NAD+ oxidoreductase | NAD + L-Homoserine <=> NADH + H+ + L-Aspartate4-semialdehyde | cytosol_0 | 1.1.1.3 | Psychrobacter_cryohalolentis_S28_bc23__testmultiplegenomes.RAST.CDS.303 | -
L-Homoserine:NADP+ oxidoreductase | NADP + L-Homoserine <=> NADPH + H+ + L-Aspartate4-semialdehyde | cytosol_0 | 1.1.1.3 | Psychrobacter_cryohalolentis_S28_bc23__testmultiplegenomes.RAST.CDS.303 | -
ATP:(R)-glycerate 3-phosphotransferase | ATP + Glycerate => ADP + H+ + 3-Phosphoglycerate | cytosol_0 | 2.7.1.31 | Psychrobacter_cryohalolentis_S28_bc23__testmultiplegenomes.RAST.CDS.1139 | -
3-Phospho-D-glycerate:NAD+ 2-oxidoreductase | NAD + 3-Phosphoglycerate <=> NADH + H+ + 3-Phosphonooxypyruvate | cytosol_0 | 1.1.1.95 | Psychrobacter_cryohalolentis_S28_bc23__testmultiplegenomes.RAST.CDS.448 | -
3-Phosphoserine:2-oxoglutarate aminotransferase | 2-Oxoglutarate + phosphoserine <=> L-Glutamate + 3-Phosphonooxypyruvate | cytosol_0 | 2.6.1.52 | Psychrobacter_cryohalolentis_S28_bc23__testmultiplegenomes.RAST.CDS.1552 | -
Aminoacetone:oxygen oxidoreductase(deaminating)(flavin-containing) | H2O + O2 + Aminoacetone => NH3 + H2O2 + 2-Oxopropanal | cytosol_0 | 1.4.3.21, 1.4.3.4 | Psychrobacter_cryohalolentis_S28_bc23__testmultiplegenomes.RAST.CDS.797 | -
D-Glycerate:NADP+ 2-oxidoreductase | NADP + Glycerate <=> NADPH + H+ + Hydroxypyruvate | cytosol_0 | 1.1.1.79, 1.1.1.81 | Psychrobacter_cryohalolentis_S28_bc23__testmultiplegenomes.RAST.CDS.2472 | -
D Glycerate NAD plus 2 oxidoreductase | NAD + Glycerate <=> NADH + H+ + Hydroxypyruvate | cytosol_0 | 1.1.1.26, 1.1.1.29, 1.1.1.81 | Psychrobacter_cryohalolentis_S28_bc23__testmultiplegenomes.RAST.CDS.2472 | -
ATP:L-homoserine O-phosphotransferase | ATP + L-Homoserine => ADP + H+ + O-Phospho-L-homoserine | cytosol_0 | 2.7.1.39 | Psychrobacter_cryohalolentis_S28_bc23__testmultiplegenomes.RAST.CDS.2560 | -
O phospho L homoserine phosphate lyase adding waterL threonine forming | H2O + O-Phospho-L-homoserine => Phosphate + L-Threonine | cytosol_0 | 4.2.3.1, 4.2.99.2 | Psychrobacter_cryohalolentis_S28_bc23__testmultiplegenomes.RAST.CDS.2635 | -
L threonine ammonia lyase 2 oxobutanoate forming | L-Threonine => NH3 + 2-Oxobutyrate | cytosol_0 | 4.3.1.19 | Psychrobacter_cryohalolentis_S28_bc23__testmultiplegenomes.RAST.CDS.1587 | -
O phospho L serine phosphohydrolase | H2O + phosphoserine => Phosphate + L-Serine | cytosol_0 | 3.1.3.3 | Psychrobacter_cryohalolentis_S28_bc23__testmultiplegenomes.RAST.CDS.908 or Psychrobacter_cryohalolentis_S28_bc23__testmultiplegenomes.RAST.CDS.2316 | -
L-serine ammonia-lyase | L-Serine => NH3 + Pyruvate | cytosol_0 | 4.2.1.13, 4.3.1.17, 4.3.1.19 | (Psychrobacter_cryohalolentis_S28_bc23__testmultiplegenomes.RAST.CDS.1321 and Psychrobacter_cryohalolentis_S28_bc23__testmultiplegenomes.RAST.CDS.1321) or Psychrobacter_cryohalolentis_S28_bc23__testmultiplegenomes.RAST.CDS.1587 | -
5,10-Methylenetetrahydrofolate:glycine hydroxymethyltransferase | H2O + Glycine + 5-10-Methylenetetrahydrofolate <=> L-Serine + Tetrahydrofolate | cytosol_0 | 2.1.2.1 | Psychrobacter_cryohalolentis_S28_bc23__testmultiplegenomes.RAST.CDS.350 | -
L serine hydro lyase adding 1 C indol 3 ylglycerol 3 phosphate L tryptophan and glyceraldehyde 3 phosphate forming | L-Serine + Indoleglycerol phosphate => H2O + L-Tryptophan + Glyceraldehyde3-phosphate | cytosol_0 | 4.2.1.20 | Psychrobacter_cryohalolentis_S28_bc23__testmultiplegenomes.RAST.CDS.513 and Psychrobacter_cryohalolentis_S28_bc23__testmultiplegenomes.RAST.CDS.512 | -
S aminomethyldihydrolipoylprotein 6S tetrahydrofolate aminomethyltransferase ammonia forming | Tetrahydrofolate + S-Aminomethyldihydrolipoylprotein => NH3 + 5-10-Methylenetetrahydrofolate + Dihydrolipolprotein | cytosol_0 | 2.1.2.10 | Psychrobacter_cryohalolentis_S28_bc23__testmultiplegenomes.RAST.CDS.875 and Psychrobacter_cryohalolentis_S28_bc23__testmultiplegenomes.RAST.CDS.876 | -
dihydrolipoylprotein:NAD+ oxidoreductase | NAD + Dihydrolipolprotein <=> NADH + H+ + Lipoylprotein | cytosol_0 | 1.8.1.4 | Psychrobacter_cryohalolentis_S28_bc23__testmultiplegenomes.RAST.CDS.840 | -
glycine lipoylprotein oxidoreductase decarboxylating and acceptor aminomethylating | Glycine + H+ + Lipoylprotein => CO2 + S-Aminomethyldihydrolipoylprotein | cytosol_0 | 1.4.4.2 | Psychrobacter_cryohalolentis_S28_bc23__testmultiplegenomes.RAST.CDS.872 | -
D-serine ammonia-lyase | D-Serine => NH3 + Pyruvate | cytosol_0 | 4.3.1.18 | Psychrobacter_cryohalolentis_S28_bc23__testmultiplegenomes.RAST.CDS.1005 | -
choline dehydrogenase | NAD + Choline <=> NADH + H+ + Betaine aldehyde | cytosol_0 | 1.1.1.1 | Psychrobacter_cryohalolentis_S28_bc23__testmultiplegenomes.RAST.CDS.948 or (Psychrobacter_cryohalolentis_S28_bc23__testmultiplegenomes.RAST.CDS.982 or Psychrobacter_cryohalolentis_S28_bc23__testmultiplegenomes.RAST.CDS.1546 or Psychrobacter_cryohalolentis_S28_bc23__testmultiplegenomes.RAST.CDS.2569) | -
p-cumic alcohol:NAD+ oxidoreductase | H2O + NAD + Betaine aldehyde => NADH + 2 H+ + BET | cytosol_0 | 1.2.1.8 | Psychrobacter_cryohalolentis_S28_bc23__testmultiplegenomes.RAST.CDS.947 | -
p-Cumic alcohol:NADP+ oxidoreductase | H2O + NADP + Betaine aldehyde => NADPH + 2 H+ + BET | cytosol_0 | 1.2.1.8 | Psychrobacter_cryohalolentis_S28_bc23__testmultiplegenomes.RAST.CDS.947 | -
Acetyl CoA glycine C acetyltransferase | Acetyl-CoA + Glycine => CoA + L-2-Amino-acetoacetate | cytosol_0 | 2.3.1.29 | Psychrobacter_cryohalolentis_S28_bc23__testmultiplegenomes.RAST.CDS.1483 or Psychrobacter_cryohalolentis_S28_bc23__testmultiplegenomes.RAST.CDS.1484 | -
Succinyl-CoA:glycine C-succinyl-transferase(decarboxylating) | H+ + Succinyl-CoA + Glycine => CO2 + CoA + 5-Aminolevulinate | cytosol_0 | 2.3.1.37 | unknown gene | -

Genes: Psychrobacter_cryohalolentis_S28_bc23__testmultiplegenomes.RAST.CDS.840, Psychrobacter_cryohalolentis_S28_bc23__testmultiplegenomes.RAST.CDS.947, Psychrobacter_cryohalolentis_S28_bc23__testmultiplegenomes.RAST.CDS.1321, Psychrobacter_cryohalolentis_S28_bc23__testmultiplegenomes.RAST.CDS.1587, Psychrobacter_cryohalolentis_S28_bc23__testmultiplegenomes.RAST.CDS.1775, Psychrobacter_cryohalolentis_S28_bc23__testmultiplegenomes.RAST.CDS.1139, Psychrobacter_cryohalolentis_S28_bc23__testmultiplegenomes.RAST.CDS.350, Psychrobacter_cryohalolentis_S28_bc23__testmultiplegenomes.RAST.CDS.797, Psychrobacter_cryohalolentis_S28_bc23__testmultiplegenomes.RAST.CDS.303, Psychrobacter_cryohalolentis_S28_bc23__testmultiplegenomes.RAST.CDS.1838, Psychrobacter_cryohalolentis_S28_bc23__testmultiplegenomes.RAST.CDS.2472, Psychrobacter_cryohalolentis_S28_bc23__testmultiplegenomes.RAST.CDS.2560, Psychrobacter_cryohalolentis_S28_bc23__testmultiplegenomes.RAST.CDS.908, Psychrobacter_cryohalolentis_S28_bc23__testmultiplegenomes.RAST.CDS.2316, Psychrobacter_cryohalolentis_S28_bc23__testmultiplegenomes.RAST.CDS.2635, Psychrobacter_cryohalolentis_S28_bc23__testmultiplegenomes.RAST.CDS.872, Psychrobacter_cryohalolentis_S28_bc23__testmultiplegenomes.RAST.CDS.448, Psychrobacter_cryohalolentis_S28_bc23__testmultiplegenomes.RAST.CDS.875, Psychrobacter_cryohalolentis_S28_bc23__testmultiplegenomes.RAST.CDS.876, Psychrobacter_cryohalolentis_S28_bc23__testmultiplegenomes.RAST.CDS.1005, Psychrobacter_cryohalolentis_S28_bc23__testmultiplegenomes.RAST.CDS.948, Psychrobacter_cryohalolentis_S28_bc23__testmultiplegenomes.RAST.CDS.982, Psychrobacter_cryohalolentis_S28_bc23__testmultiplegenomes.RAST.CDS.1546, Psychrobacter_cryohalolentis_S28_bc23__testmultiplegenomes.RAST.CDS.2569, Psychrobacter_cryohalolentis_S28_bc23__testmultiplegenomes.RAST.CDS.513, Psychrobacter_cryohalolentis_S28_bc23__testmultiplegenomes.RAST.CDS.512, Psychrobacter_cryohalolentis_S28_bc23__testmultiplegenomes.RAST.CDS.1483, Psychrobacter_cryohalolentis_S28_bc23__testmultiplegenomes.RAST.CDS.1484, Psychrobacter_cryohalolentis_S28_bc23__testmultiplegenomes.RAST.CDS.1552

Subsystem: Glycine, serine and threonine metabolism